Vitamin B6 metabolism in Corynebacterium aurimucosum ATCC 700975
Subsystem of AGORA 1.03 Corynebacterium aurimucosum ATCC 700975, a genome-scale metabolic model of Corynebacterium aurimucosum ATCC 700975. It holds 8 reactions and 10 genes.

1. Erythrose 4-phosphate dehydrogenase, EC 1.2.1.72
   D-Erythrose 4-phosphate + H2O + NAD+ <=> 4-Phospho-D-erythronate + 2 H+ + NADH  (cytosol)
   Genes: 548476.3.peg.1234

2. Erythronate 4-phosphate (4per) dehydrogenase, EC 1.1.1.290
   4-Phospho-D-erythronate + NAD+ <=> H+ + NADH + 2-Oxo-3-hydroxy-4-phosphobutanoate  (cytosol)
   Genes: 548476.3.peg.1168 or 548476.3.peg.1904 or 548476.3.peg.1905

3. O-Phospho-4-hydroxy-L-threonine:2-oxoglutarate aminotransferase, EC 2.6.1.52
   L-glutamate(1-) + 2-Oxo-3-hydroxy-4-phosphobutanoate <=> 2-Oxoglutarate + O-Phospho-4-hydroxy-L-threonine  (cytosol)
   Genes: 548476.3.peg.792

4. 4-Hydroxy-L-threonine synthase, EC 4.2.3, 4.2.3.1
   H2O + O-Phospho-4-hydroxy-L-threonine => 4-Hydroxy-L-threonine + phosphate  (cytosol)
   Genes: g.2212.peg.102

5. Pyridoxine biosynthesis glutamine amidotransferase
   Glyceraldehyde 3-phosphate + L-glutamine + D-ribulose 5-phosphate(2-) => L-glutamate(1-) + 3 H2O + H+ + phosphate + Pyridoxal 5-phosphate  (cytosol)
   Genes: 548476.3.peg.548

6. Pyridoxamine Kinase, EC 2.7.1.35
   ATP + Pyridoxamine => ADP + H+ + Pyridoxamine 5-phosphate  (cytosol)
   Genes: g.2212.peg.482 or g.2212.peg.160

7. Pyridoxal Kinase, EC 2.7.1.35
   ATP + Pyridoxal => ADP + H+ + Pyridoxal 5-phosphate  (cytosol)
   Genes: 548476.3.peg.1846

8. Pyridoxine Kinase, EC 2.7.1.35
   ATP + Pyridoxine => ADP + H+ + Pyridoxine 5-phosphate  (cytosol)
   Genes: g.2212.peg.482 or g.2212.peg.160

Genes: g.2212.peg.102, 548476.3.peg.1234, 548476.3.peg.792, 548476.3.peg.1168, 548476.3.peg.1904, 548476.3.peg.1905, 548476.3.peg.548, g.2212.peg.482, g.2212.peg.160, 548476.3.peg.1846